allOutput (diCenzo-GC/S_meliloti_pSymA_swapping): Fatty acid elongation
Organism: an organism or community that the file does not name
18 reactions and 13 genes.
The model file names no subsystems; reactions are grouped by the subsystem or pathway that their identifiers have in BiGG, VMH, KEGG or MetaCyc, so a group may be only a fragment of its pathway.

1. Acetyl-CoA:acetyl-CoA C-acetyltransferase (rxn00874_c0), EC 2.3.1.16, 2.3.1.9
   Acetyl-CoA + Butyryl-CoA ⇌ CoA + 3-Oxohexanoyl-CoA  (cytosol)
   Genes: (Annotated_BL225C.CDS.8577 or Annotated_BL225C.CDS.7301 or Annotated_BL225C.CDS.7643) or (Annotated_BL225C.CDS.13441 or Annotated_BL225C.CDS.7301 or Annotated_BL225C.CDS.7643 or Annotated_BL225C.CDS.11809 or Annotated_BL225C.CDS.10169)

2. (S)-Hydroxyhexanoyl-CoA:NAD+ oxidoreductase (rxn03249_c0), EC 1.1.1.211, 1.1.1.35
   NAD + (S)-Hydroxyhexanoyl-CoA ⇌ NADH + H+ + 3-Oxohexanoyl-CoA  (cytosol)
   Genes: (Annotated_BL225C.CDS.9206 or Annotated_BL225C.CDS.7300) and Annotated_BL225C.CDS.7300

3. Octanoyl-CoA:acetyl-CoA C-acyltransferase (rxn02680_c0), EC 2.3.1.16
   Acetyl-CoA + Octanoyl-CoA ⇌ CoA + 3-Oxodecanoyl-CoA  (cytosol)
   Genes: Annotated_BL225C.CDS.8577 or Annotated_BL225C.CDS.7301 or Annotated_BL225C.CDS.7643

4. (S)-Hydroxydecanoyl-CoA:NAD+ oxidoreductase (rxn03244_c0), EC 1.1.1.211, 1.1.1.35
   NAD + (S)-Hydroxydecanoyl-CoA ⇌ NADH + H+ + 3-Oxodecanoyl-CoA  (cytosol)
   Genes: (Annotated_BL225C.CDS.9206 or Annotated_BL225C.CDS.7300) and Annotated_BL225C.CDS.7300

5. myristoyl-CoA:acetylCoA C-myristoyltransferase (rxn02804_c0), EC 2.3.1.155, 2.3.1.16
   Acetyl-CoA + Myristoyl-CoA ⇌ CoA + 3-Oxopalmitoyl-CoA  (cytosol)
   Genes: Annotated_BL225C.CDS.8577 or Annotated_BL225C.CDS.7301 or Annotated_BL225C.CDS.7643

6. (S)-3-Hydroxyhexadecanoyl-CoA:NAD+ oxidoreductase (rxn03239_c0), EC 1.1.1.211, 1.1.1.35
   NAD + (S)-3-Hydroxyhexadecanoyl-CoA ⇌ NADH + H+ + 3-Oxopalmitoyl-CoA  (cytosol)
   Genes: (Annotated_BL225C.CDS.9206 or Annotated_BL225C.CDS.7300) and Annotated_BL225C.CDS.7300

7. (S)-3-Hydroxydodecanoyl-CoA hydro-lyase (rxn02911_c0), EC 4.2.1.17, 4.2.1.74
   (S)-3-Hydroxydodecanoyl-CoA ⇌ H2O + (2E)-Dodecenoyl-CoA  (cytosol)
   Genes: (Annotated_BL225C.CDS.13395 or Annotated_BL225C.CDS.8012 or Annotated_BL225C.CDS.9238 or Annotated_BL225C.CDS.7633) or (Annotated_BL225C.CDS.10955)

8. (S)-3-Hydroxyhexadecanoyl-CoA hydro-lyase (rxn03240_c0), EC 4.2.1.17, 4.2.1.74
   (S)-3-Hydroxyhexadecanoyl-CoA ⇌ H2O + (2E)-Hexadecenoyl-CoA  (cytosol)
   Genes: (Annotated_BL225C.CDS.13395 or Annotated_BL225C.CDS.8012 or Annotated_BL225C.CDS.9238 or Annotated_BL225C.CDS.7633) or (Annotated_BL225C.CDS.10955)

9. (S)-3-Hydroxytetradecanoyl-CoA hydro-lyase (rxn03241_c0), EC 4.2.1.17, 4.2.1.74
   (S)-3-Hydroxytetradecanoyl-CoA ⇌ H2O + (2E)-Tetradecenoyl-CoA  (cytosol)
   Genes: (Annotated_BL225C.CDS.13395 or Annotated_BL225C.CDS.8012 or Annotated_BL225C.CDS.9238 or Annotated_BL225C.CDS.7633) or (Annotated_BL225C.CDS.10955)

10. (S)-3-Hydroxydodecanoyl-CoA:NAD+ oxidoreductase (rxn03242_c0), EC 1.1.1.211, 1.1.1.35
   NAD + (S)-3-Hydroxydodecanoyl-CoA ⇌ NADH + H+ + 3-Oxododecanoyl-CoA  (cytosol)
   Genes: (Annotated_BL225C.CDS.9206 or Annotated_BL225C.CDS.7300) and Annotated_BL225C.CDS.7300

11. Decanoyl-CoA:acetyl-CoA C-acyltransferase (rxn03243_c0), EC 2.3.1.16
   Acetyl-CoA + Decanoyl-CoA ⇌ CoA + 3-Oxododecanoyl-CoA  (cytosol)
   Genes: Annotated_BL225C.CDS.8577 or Annotated_BL225C.CDS.7301 or Annotated_BL225C.CDS.7643

12. (S)-Hydroxydecanoyl-CoA hydro-lyase (rxn03245_c0), EC 4.2.1.17, 4.2.1.74
   (S)-Hydroxydecanoyl-CoA ⇌ H2O + (2E)-Decenoyl-CoA  (cytosol)
   Genes: (Annotated_BL225C.CDS.13395 or Annotated_BL225C.CDS.8012 or Annotated_BL225C.CDS.9238 or Annotated_BL225C.CDS.7633) or (Annotated_BL225C.CDS.10955)

13. (S)-Hydroxyoctanoyl-CoA:NAD+ oxidoreductase (rxn03246_c0), EC 1.1.1.211, 1.1.1.35
   NAD + (S)-Hydroxyoctanoyl-CoA ⇌ NADH + H+ + 3-Oxooctanoyl-CoA  (cytosol)
   Genes: (Annotated_BL225C.CDS.9206 or Annotated_BL225C.CDS.7300) and Annotated_BL225C.CDS.7300

14. Hexanoyl-CoA:acetyl-CoA C-acyltransferase (rxn03248_c0), EC 2.3.1.16
   Acetyl-CoA + Hexanoyl-CoA ⇌ CoA + 3-Oxooctanoyl-CoA  (cytosol)
   Genes: Annotated_BL225C.CDS.8577 or Annotated_BL225C.CDS.7301 or Annotated_BL225C.CDS.7643

15. (S)-Hydroxyoctanoyl-CoA hydro-lyase (rxn03247_c0), EC 4.2.1.17, 4.2.1.74
   (S)-Hydroxyoctanoyl-CoA ⇌ H2O + (2E)-Octenoyl-CoA  (cytosol)
   Genes: (Annotated_BL225C.CDS.13395 or Annotated_BL225C.CDS.8012 or Annotated_BL225C.CDS.9238 or Annotated_BL225C.CDS.7633) or (Annotated_BL225C.CDS.10955)

16. (S)-Hydroxyhexanoyl-CoA hydro-lyase (rxn03250_c0), EC 4.2.1.-, 4.2.1.17, 4.2.1.74
   (S)-Hydroxyhexanoyl-CoA ⇌ H2O + (2E)-Hexenoyl-CoA  (cytosol)
   Genes: (Annotated_BL225C.CDS.13395 or Annotated_BL225C.CDS.8012 or Annotated_BL225C.CDS.9238 or Annotated_BL225C.CDS.7633) or (Annotated_BL225C.CDS.10955)

17. Lauroyl-CoA:acetyl-CoA C-acyltransferase (rxn06510_c0), EC 2.3.1.16
   Acetyl-CoA + Lauroyl-CoA ⇌ CoA + 3-Oxotetradecanoyl-CoA  (cytosol)
   Genes: Annotated_BL225C.CDS.8577 or Annotated_BL225C.CDS.7301 or Annotated_BL225C.CDS.7643

18. (S)-3-Hydroxytetradecanoyl-CoA:NAD+ oxidoreductase (rxn06777_c0), EC 1.1.1.211, 1.1.1.35
   NAD + (S)-3-Hydroxytetradecanoyl-CoA ⇌ NADH + H+ + 3-Oxotetradecanoyl-CoA  (cytosol)
   Genes: (Annotated_BL225C.CDS.9206 or Annotated_BL225C.CDS.7300) and Annotated_BL225C.CDS.7300

Genes: Annotated_BL225C.CDS.8577, Annotated_BL225C.CDS.7301, Annotated_BL225C.CDS.7643, Annotated_BL225C.CDS.13441, Annotated_BL225C.CDS.11809, Annotated_BL225C.CDS.10169, Annotated_BL225C.CDS.13395, Annotated_BL225C.CDS.8012, Annotated_BL225C.CDS.9238, Annotated_BL225C.CDS.7633, Annotated_BL225C.CDS.10955, Annotated_BL225C.CDS.9206, Annotated_BL225C.CDS.7300